One subsystem of P3_E8 (Mvgnu/glyclact), a genome-scale metabolic model of an organism or community that the file does not name: 15 reactions and 23 genes.
The model file names no subsystems; reactions are grouped by the subsystem or pathway that their identifiers have in BiGG, VMH, KEGG or MetaCyc, so a group may be only a fragment of its pathway.

- 4-Hydroxy-L-threonine ⇌ Glycolaldehyde + Glycine in the cytosol. 4-hydroxy-L-threonine aldolase, encoded by PINHENFL_00830.
- L-Serine + 5,6,7,8-Tetrahydrofolate ⇌ Glycine + H2O + 5,10-Methylenetetrahydrofolate in the cytosol. Glycine hydroxymethyltransferase, reversible (EC 2.1.2.1), encoded by PINHENFL_03278.
- Acetyl-CoA + Glycine ⇌ L-2-Amino-3-oxobutanoate + CoA in the cytosol. Glycine C-acetyltransferase (EC 2.3.1.29, 2.3.1.37), encoded by PINHENFL_03495.
- (S)-2-Hydroxyglutarate + NAD+ ⇌ 2-Oxoglutarate + H+ + NADH in the cytosol. (S)-alpha-hydroxyglutarate dehydrogenase (EC 1.1.1.272, 1.1.1.399), encoded by PINHENFL_04237.
- NADP+ + D-Serine ⇌ 2-Aminomalonate semialdehyde + H+ + NADPH in the cytosol. D-serine dehydrogenase, encoded by PINHENFL_01350.
- NADP+ + L-Serine ⇌ 2-Aminomalonate semialdehyde + H+ + NADPH in the cytosol. L-serine dehydrogenase (EC 1.1.1.276), encoded by PINHENFL_01350 or PINHENFL_04342.
- 3-Phospho-D-glycerate + NAD+ → 3-Phosphohydroxypyruvate + H+ + NADH in the cytosol. Phosphoglycerate dehydrogenase (EC 1.1.1.95), encoded by PINHENFL_00154 or PINHENFL_00291 or PINHENFL_02223 or PINHENFL_02345 or PINHENFL_02462 or PINHENFL_03889 or PINHENFL_04237.
- 3-Phosphohydroxypyruvate + L-Glutamate → 2-Oxoglutarate + O-Phospho-L-serine in the cytosol. Phosphoserine transaminase (EC 2.6.1.52), encoded by PINHENFL_00852.
- H2O + O-Phospho-L-serine → Phosphate + L-Serine in the cytosol. Phosphoserine phosphatase (L-serine) (EC 3.1.3.3), encoded by PINHENFL_02340 or (PINHENFL_00804 and PINHENFL_03041).
- L-Serine → Ammonium + Pyruvate in the cytosol. L-serine deaminase (EC 4.3.1.15, 4.3.1.17, 4.3.1.19), encoded by PINHENFL_04061.
- H2O + O-Phospho-L-serine → Phosphate + L-Serine in the periplasm. Phospho-L-serine phosphatase (periplasmic) (EC 3.1.3.3), encoded by PINHENFL_03074.
- H2O + O2 + Sarcosine → Formaldehyde + Glycine + Hydrogen peroxide in the cytosol. Sarcosine oxidase (EC 1.5.3.1), encoded by PINHENFL_00323 or PINHENFL_00980 or PINHENFL_04358.
- D-Serine → Ammonium + Pyruvate in the cytosol. D-serine deaminase (EC 4.3.1.18), encoded by PINHENFL_03524.
- (S)-2-Hydroxyglutarate + O2 → 2-Oxoglutarate + Hydrogen peroxide in the cytosol. S-2-hydroxyglutarate oxidase, no gene assigned.
- NAD+ + L-Threonine → L-2-Amino-3-oxobutanoate + H+ + NADH in the cytosol. L-threonine dehydrogenase (EC 1.1.1.103), encoded by PINHENFL_03496.

Genes: PINHENFL_00830, PINHENFL_04237, PINHENFL_01350, PINHENFL_03278, PINHENFL_03495, PINHENFL_04342, PINHENFL_00154, PINHENFL_00291, PINHENFL_02223, PINHENFL_02345, PINHENFL_02462, PINHENFL_03889, PINHENFL_00852, PINHENFL_02340, PINHENFL_00804, PINHENFL_03041, PINHENFL_03074, PINHENFL_00323, PINHENFL_00980, PINHENFL_04358, PINHENFL_03524, PINHENFL_04061, PINHENFL_03496

Subsystem: Glycine and Serine Metabolism